Carbon metabolism - Microbulbifer sp. CNSA002
KEGG pathway mcns01200
Organism: Microbulbifer sp. CNSA002 (Prokaryotes > Bacteria > other Gammaproteobacteria > Microbulbifer)
Genes are placed on KEGG's reference pathway by orthology. The organism may not use every step.
Only part of this genome's gene assignments is listed here.
Class: Pathway map

[Pentose phosphate pathway (Pentose phosphate cycle) (module M00004, complete in this genome)]
Step 1: beta-D-Glucose 6-phosphate => D-Glucono-1,5-lactone 6-phosphate. beta-D-Glucose 6-phosphate + NADP+ <=> D-Glucono-1,5-lactone 6-phosphate + NADPH + H+ (R02736, EC 1.1.1.363, 1.1.1.49). Catalysed by glucose-6-phosphate 1-dehydrogenase: zwf (ACG1BZ_18470). Alternatively: beta-D-Glucose 6-phosphate + NAD+ <=> D-Glucono-1,5-lactone 6-phosphate + NADH + H+ (R10907, EC 1.1.1.363). Catalysed by glucose-6-phosphate 1-dehydrogenase: zwf.
Step 2: D-Glucono-1,5-lactone 6-phosphate => 6-Phospho-D-gluconate. D-Glucono-1,5-lactone 6-phosphate + H2O <=> 6-Phospho-D-gluconate (R02035, EC 3.1.1.31). Catalysed by 6-phosphogluconolactonase: pgl (ACG1BZ_18465).
Step 3: 6-Phospho-D-gluconate => D-Ribulose 5-phosphate. 6-Phospho-D-gluconate + NADP+ <=> D-Ribulose 5-phosphate + CO2 + NADPH + H+ (R01528, EC 1.1.1.44). Catalysed by 6-phosphogluconate dehydrogenase: gndA (ACG1BZ_16130). Alternatively: 6-Phospho-D-gluconate + NAD+ <=> D-Ribulose 5-phosphate + CO2 + NADH + H+ (R10221, EC 1.1.1.343). Catalysed by 6-phosphogluconate dehydrogenase: gndA.
Step 4: D-Ribulose 5-phosphate <=> D-Xylulose 5-phosphate (R01529, EC 5.1.3.1). Catalysed by ribulose-phosphate 3-epimerase: rpe (ACG1BZ_02285).
Step 5: From the product of step 3: D-Ribulose 5-phosphate <=> D-Ribose 5-phosphate. D-Ribose 5-phosphate <=> D-Ribulose 5-phosphate (R01056, EC 5.3.1.6). Catalysed by ribose 5-phosphate isomerase A: rpiA (ACG1BZ_21480).
Step 6: D-Ribose 5-phosphate + D-Xylulose 5-phosphate <=> Sedoheptulose 7-phosphate + D-Glyceraldehyde 3-phosphate. Sedoheptulose 7-phosphate + D-Glyceraldehyde 3-phosphate <=> D-Ribose 5-phosphate + D-Xylulose 5-phosphate (R01641, EC 2.2.1.1). Catalysed by transketolase: tkt (ACG1BZ_22610).
Step 7: Sedoheptulose 7-phosphate + D-Glyceraldehyde 3-phosphate <=> D-Erythrose 4-phosphate + D-Fructose 6-phosphate (R08575, EC 2.2.1.2). Catalysed by transaldolase: tal (ACG1BZ_04075).
Step 8: D-Erythrose 4-phosphate + D-Xylulose 5-phosphate <=> D-Fructose 6-phosphate + D-Glyceraldehyde 3-phosphate. D-Fructose 6-phosphate + D-Glyceraldehyde 3-phosphate <=> D-Erythrose 4-phosphate + D-Xylulose 5-phosphate (R01067, EC 2.2.1.1). Catalysed by transketolase: tkt.
Step 9: D-Fructose 6-phosphate <=> alpha-D-Glucose 6-phosphate. alpha-D-Glucose 6-phosphate <=> D-Fructose 6-phosphate (R13199, EC 5.3.1.9). Catalysed by glucose-6-phosphate isomerase: pgi (ACG1BZ_04420).
Step 10: alpha-D-Glucose 6-phosphate <=> beta-D-Glucose 6-phosphate (R02739, EC 5.3.1.9). Catalysed by glucose-6-phosphate isomerase: pgi.

[Glycolysis (Embden-Meyerhof pathway), glucose => pyruvate (module M00001, complete in this genome)]
Step 1: alpha-D-Glucose => alpha-D-Glucose 6-phosphate. ATP + alpha-D-Glucose <=> ADP + alpha-D-Glucose 6-phosphate (R01786, EC 2.7.1.2). Catalysed by glucokinase: glk (ACG1BZ_20945).
Step 2: alpha-D-Glucose 6-phosphate <=> D-Fructose 6-phosphate. Reaction R13199 (pgi), as in step 9 of module M00004.
Step 3: D-Fructose 6-phosphate => D-Fructose 1,6-bisphosphate. ATP + D-Fructose 6-phosphate <=> ADP + D-Fructose 1,6-bisphosphate (R00756, EC 2.7.1.11). Catalysed by ATP-dependent phosphofructokinase / diphosphate-dependent phosphofructokinase: ACG1BZ_18810.
Step 4: D-Fructose 1,6-bisphosphate <=> Glycerone phosphate + D-Glyceraldehyde 3-phosphate (R01068, EC 4.1.2.13). Catalysed by fructose-bisphosphate aldolase, class I: ACG1BZ_17175; fructose-bisphosphate aldolase, class II: fba (ACG1BZ_21765).
Step 5: Glycerone phosphate <=> D-Glyceraldehyde 3-phosphate. D-Glyceraldehyde 3-phosphate <=> Glycerone phosphate (R01015, EC 5.3.1.1). Catalysed by triosephosphate isomerase (TIM): tpiA (ACG1BZ_19295).
Step 6: D-Glyceraldehyde 3-phosphate <=> 3-Phospho-D-glyceroyl phosphate. D-Glyceraldehyde 3-phosphate + Orthophosphate + NAD+ <=> 3-Phospho-D-glyceroyl phosphate + NADH + H+ (R01061, EC 1.2.1.12). Catalysed by glyceraldehyde 3-phosphate dehydrogenase (phosphorylating): ACG1BZ_14445, gap (ACG1BZ_18455).
Step 7: 3-Phospho-D-glyceroyl phosphate <=> 3-Phospho-D-glycerate. ATP + 3-Phospho-D-glycerate <=> ADP + 3-Phospho-D-glyceroyl phosphate (R01512, EC 2.7.2.3). Catalysed by phosphoglycerate kinase: ACG1BZ_21770.
Step 8: 3-Phospho-D-glycerate <=> 2-Phospho-D-glycerate. 2-Phospho-D-glycerate <=> 3-Phospho-D-glycerate (R01518, EC 5.4.2.12). Catalysed by 2,3-bisphosphoglycerate-independent phosphoglycerate mutase: gpmI (ACG1BZ_22375).
Step 9: 2-Phospho-D-glycerate <=> Phosphoenolpyruvate. 2-Phospho-D-glycerate <=> Phosphoenolpyruvate + H2O (R00658, EC 4.2.1.11). Catalysed by enolase 1/2/3: eno (ACG1BZ_06395).
Step 10: Phosphoenolpyruvate => Pyruvate. ATP + Pyruvate <=> ADP + Phosphoenolpyruvate (R00200, EC 2.7.1.40). Catalysed by pyruvate kinase: pyk (ACG1BZ_18450), pyk (ACG1BZ_22330).

[Methylcitrate cycle (module M00982, complete in this genome)]
Step 1: Oxaloacetate + Propanoyl-CoA <=> 2-Methylcitrate. 2-Methylcitrate + CoA <=> Propanoyl-CoA + Oxaloacetate + H2O (R00931, EC 2.3.3.5). Catalysed by 2-methylcitrate synthase: prpC (ACG1BZ_10800).
Step 2: 2-Methylcitrate => 2-Methyl-trans-aconitate. 2-Methylcitrate <=> 2-Methyl-trans-aconitate + H2O (R11263, EC 4.2.1.117). Catalysed by 2-methylcitrate dehydratase (2-methyl-trans-aconitate forming): acnD (ACG1BZ_10805).
Step 3: 2-Methyl-trans-aconitate <=> (Z)-But-2-ene-1,2,3-tricarboxylate (R11264, EC 5.3.3.-). Catalysed by 2-methylaconitate isomerase: prpF (ACG1BZ_10810).
  Alternative to steps 2-3: 2-Methylcitrate => (Z)-But-2-ene-1,2,3-tricarboxylate. 2-Methylcitrate <=> (Z)-But-2-ene-1,2,3-tricarboxylate + H2O (R04424, EC 4.2.1.79). Catalysed by 2-methylcitrate dehydratase: ACG1BZ_10940.
Step 4: (Z)-But-2-ene-1,2,3-tricarboxylate <=> (2S,3R)-3-Hydroxybutane-1,2,3-tricarboxylate. (2S,3R)-3-Hydroxybutane-1,2,3-tricarboxylate <=> (Z)-But-2-ene-1,2,3-tricarboxylate + H2O (R04425, EC 4.2.1.99). Catalysed by aconitate hydratase 2 / 2-methylisocitrate dehydratase: acnB (ACG1BZ_15170); aconitate hydratase A / 2-methylisocitrate dehydratase: ACG1BZ_05170.
Step 5: (2S,3R)-3-Hydroxybutane-1,2,3-tricarboxylate <=> Succinate. (2S,3R)-3-Hydroxybutane-1,2,3-tricarboxylate <=> Pyruvate + Succinate (R00409, EC 4.1.3.30). Catalysed by isocitrate/methylisocitrate lyase: ACG1BZ_13420; methylisocitrate lyase: prpB (ACG1BZ_10795).
Step 6: Succinate <=> Fumarate. Quinone + Succinate <=> Hydroquinone + Fumarate (R02164, EC 1.3.5.1). Catalysed by succinate dehydrogenase flavoprotein subunit: sdhA (ACG1BZ_17785); succinate dehydrogenase iron-sulfur subunit: ACG1BZ_17780; succinate dehydrogenase membrane anchor subunit: sdhD (ACG1BZ_17790).
Step 7: Fumarate <=> (S)-Malate. (S)-Malate <=> Fumarate + H2O (R01082, EC 4.2.1.2). Catalysed by fumarate hydratase, class I: ACG1BZ_05900; fumarate hydratase, class II: ACG1BZ_08020.
Step 8: (S)-Malate <=> Oxaloacetate. (S)-Malate + NAD+ <=> Oxaloacetate + NADH + H+ (R00342, EC 1.1.1.37). Catalysed by malate dehydrogenase: ACG1BZ_13545.

[Glyoxylate cycle (module M00012, complete in this genome)]
Step 1: Acetyl-CoA + Oxaloacetate <=> Citrate. Citrate + CoA <=> Acetyl-CoA + H2O + Oxaloacetate (R00351, EC 2.3.3.1, 2.3.3.5). Catalysed by citrate synthase: gltA (ACG1BZ_17800); 2-methylcitrate synthase: prpC.
Step 2: Citrate => cis-Aconitate. Citrate <=> cis-Aconitate + H2O (R01325, EC 4.2.1.3). Catalysed by aconitate hydratase 2 / 2-methylisocitrate dehydratase: acnB; aconitate hydratase A / 2-methylisocitrate dehydratase: ACG1BZ_05170.
Step 3: cis-Aconitate => Isocitrate. Isocitrate <=> cis-Aconitate + H2O (R01900, EC 4.2.1.3). Catalysed by aconitate hydratase 2 / 2-methylisocitrate dehydratase: acnB; aconitate hydratase A / 2-methylisocitrate dehydratase: ACG1BZ_05170.
Step 4: Isocitrate => Glyoxylate. Isocitrate <=> Succinate + Glyoxylate (R00479, EC 4.1.3.1). Catalysed by isocitrate/methylisocitrate lyase: ACG1BZ_13420.
Step 5: Acetyl-CoA + Glyoxylate <=> (S)-Malate. (S)-Malate + CoA <=> Acetyl-CoA + H2O + Glyoxylate (R00472, EC 2.3.3.9). Catalysed by malate synthase: ACG1BZ_13410.
Step 6: (S)-Malate <=> Oxaloacetate. Reaction R00342 (ACG1BZ_13545), as in step 8 of module M00982.

[Entner-Doudoroff pathway, glucose-6P => glyceraldehyde-3P + pyruvate (module M00008, complete in this genome)]
Step 1: beta-D-Glucose 6-phosphate => D-Glucono-1,5-lactone 6-phosphate. Reaction R02736 (zwf), as in step 1 of module M00004.
Step 2: D-Glucono-1,5-lactone 6-phosphate => 6-Phospho-D-gluconate. Reaction R02035 (pgl), as in step 2 of module M00004.
Step 3: 6-Phospho-D-gluconate => 2-Dehydro-3-deoxy-6-phospho-D-gluconate. 6-Phospho-D-gluconate <=> 2-Dehydro-3-deoxy-6-phospho-D-gluconate + H2O (R02036, EC 4.2.1.12). Catalysed by phosphogluconate dehydratase: edd (ACG1BZ_18475).
Step 4: 2-Dehydro-3-deoxy-6-phospho-D-gluconate <=> D-Glyceraldehyde 3-phosphate + Pyruvate (R05605, EC 4.1.2.14). Catalysed by 2-dehydro-3-deoxyphosphogluconate aldolase / (4S)-4-hydroxy-2-oxoglutarate aldolase: eda (ACG1BZ_18460).

[Glycine cleavage system (module M00621, complete in this genome)]
Step 1: Glycine + Lipoylprotein <=> [Protein]-S8-aminomethyldihydrolipoyllysine + CO2 (R03425, EC 1.4.4.2). Catalysed by glycine cleavage system P protein (glycine dehydrogenase): gcvP (ACG1BZ_04365).
Step 2: [Protein]-S8-aminomethyldihydrolipoyllysine + Tetrahydrofolate <=> Dihydrolipoylprotein + 5,10-Methylenetetrahydrofolate + Ammonia (R04125, EC 2.1.2.10). Catalysed by glycine cleavage system T protein (aminomethyltransferase): gcvT (ACG1BZ_21415).
Step 3: Dihydrolipoylprotein => Lipoylprotein. Dihydrolipoylprotein + NAD+ <=> Lipoylprotein + NADH + H+ (R03815, EC 1.8.1.4). Catalysed by dihydrolipoyl dehydrogenase: lpdA (ACG1BZ_17765).
Step 4: From the substrate of step 2: Glycine + Tetrahydrofolate => Ammonia + 5,10-Methylenetetrahydrofolate. Glycine + Tetrahydrofolate + NAD+ <=> 5,10-Methylenetetrahydrofolate + Ammonia + CO2 + NADH + H+ (R01221, EC 1.4.1.27). Catalysed by glycine cleavage system P protein (glycine dehydrogenase): gcvP; dihydrolipoyl dehydrogenase: lpdA; glycine cleavage system T protein (aminomethyltransferase): gcvT; glycine cleavage system H protein: gcvH (ACG1BZ_21410).

[Serine biosynthesis, glycerate-3P => serine (module M00020, complete in this genome)]
Step 1: 3-Phospho-D-glycerate => 3-Phosphonooxypyruvate. 3-Phospho-D-glycerate + NAD+ <=> 3-Phosphonooxypyruvate + NADH + H+ (R01513, EC 1.1.1.95). Catalysed by D-3-phosphoglycerate dehydrogenase / 2-oxoglutarate reductase: serA (ACG1BZ_21720).
Step 2: 3-Phosphonooxypyruvate => O-Phospho-L-serine. O-Phospho-L-serine + 2-Oxoglutarate <=> 3-Phosphonooxypyruvate + L-Glutamate (R04173, EC 2.6.1.52). Catalysed by phosphoserine aminotransferase: serC (ACG1BZ_15915).
Step 3: O-Phospho-L-serine => L-Serine. O-Phospho-L-serine + H2O <=> L-Serine + Orthophosphate (R00582, EC 3.1.3.3). Catalysed by phosphoserine phosphatase: serB (ACG1BZ_01805).

[Citrate cycle, first carbon oxidation, oxaloacetate => 2-oxoglutarate (module M00010, complete in this genome)]
Step 1: Oxaloacetate + Acetyl-CoA <=> Citrate. Reaction R00351 (gltA, prpC), as in step 1 of module M00012.
Step 2: Citrate => Isocitrate. Reaction R01325 (acnB, ACG1BZ_05170), as in step 2 of module M00012. Then: Reaction R01900 (acnB, ACG1BZ_05170), as in step 3 of module M00012. Alternatively: Citrate <=> Isocitrate (R01324, EC 4.2.1.3). Catalysed by aconitate hydratase 2 / 2-methylisocitrate dehydratase: acnB; aconitate hydratase A / 2-methylisocitrate dehydratase: ACG1BZ_05170.
Step 3: Isocitrate => 2-Oxoglutarate. Isocitrate + NADP+ <=> Oxalosuccinate + NADPH + H+ (R01899, EC 1.1.1.42). Catalysed by isocitrate dehydrogenase: icd (ACG1BZ_13245). Then: Oxalosuccinate <=> 2-Oxoglutarate + CO2 (R00268, EC 1.1.1.42). Catalysed by isocitrate dehydrogenase: icd. Alternatively: Isocitrate + NADP+ <=> 2-Oxoglutarate + CO2 + NADPH + H+ (R00267, EC 1.1.1.42). Catalysed by isocitrate dehydrogenase: icd.

[Cysteine biosynthesis, serine => cysteine (module M00021, complete in this genome)]
Step 1: L-Serine => O-Acetyl-L-serine. L-Serine + Acetyl-CoA <=> O-Acetyl-L-serine + CoA (R00586, EC 2.3.1.30). Catalysed by serine O-acetyltransferase: cysE (ACG1BZ_01755), cysE (ACG1BZ_18895).
Step 2: O-Acetyl-L-serine + Hydrogen sulfide => L-Cysteine. O-Acetyl-L-serine + Hydrogen sulfide <=> L-Cysteine + Acetate (R00897, EC 2.5.1.47). Catalysed by cysteine synthase: cysK (ACG1BZ_22020).

[Phosphate acetyltransferase-acetate kinase pathway, acetyl-CoA => acetate (module M00579, complete in this genome)]
Step 1: Acetyl-CoA <=> Acetyl phosphate. Acetyl-CoA + Orthophosphate <=> CoA + Acetyl phosphate (R00230, EC 2.3.1.8). Catalysed by phosphate acetyltransferase: pta (ACG1BZ_13430).
Step 2: Acetyl phosphate <=> Acetate. ATP + Acetate <=> ADP + Acetyl phosphate (R00315, EC 2.7.2.1). Catalysed by acetate kinase: ACG1BZ_13425.

[Formaldehyde assimilation, serine pathway (module M00346, partly present)]
Step 1: Glycine => L-Serine. 5,10-Methylenetetrahydrofolate + Glycine + H2O <=> Tetrahydrofolate + L-Serine (R00945, EC 2.1.2.1). Catalysed by glycine hydroxymethyltransferase: glyA (ACG1BZ_20230).
Step 2: L-Serine => Hydroxypyruvate. Reaction R00588.
Step 3: Hydroxypyruvate => D-Glycerate. D-Glycerate + NAD+ <=> Hydroxypyruvate + NADH + H+ (R01388, EC 1.1.1.29). Catalysed by glycerate dehydrogenase: ACG1BZ_03435.
Step 4: D-Glycerate => 2-Phospho-D-glycerate. Reaction R08572.
Step 5: 2-Phospho-D-glycerate <=> Phosphoenolpyruvate. Reaction R00658 (eno), as in step 9 of module M00001.
Step 6: Phosphoenolpyruvate => Oxaloacetate. Orthophosphate + Oxaloacetate <=> H2O + Phosphoenolpyruvate + CO2 (R00345, EC 4.1.1.31). Catalysed by phosphoenolpyruvate carboxylase: ppc (ACG1BZ_01900).
Step 7: Oxaloacetate <=> (S)-Malate. Reaction R00342 (ACG1BZ_13545), as in step 8 of module M00982.
Step 8: (S)-Malate => L-Malyl-CoA. Reaction R01256.
Step 9: L-Malyl-CoA <=> Glyoxylate. Reaction R00473.
Step 10: Glyoxylate => Glycine. Reaction R00588.

[Further reactions]
  Acetyl-CoA => Malonyl-CoA. ATP + Acetyl-CoA + HCO3- <=> ADP + Orthophosphate + Malonyl-CoA (R00742, EC 6.4.1.2). Catalysed by acetyl-CoA carboxylase, biotin carboxylase subunit: accC (ACG1BZ_02360); acetyl-CoA carboxylase carboxyl transferase subunit alpha: ACG1BZ_06320; acetyl-CoA carboxylase carboxyl transferase subunit beta: accD (ACG1BZ_06820); acetyl-CoA carboxylase biotin carboxyl carrier protein: accB (ACG1BZ_02365).
  3-Hydroxypropionyl-CoA => Propenoyl-CoA. 3-Hydroxypropionyl-CoA <=> Propenoyl-CoA + H2O (R03045, EC 4.2.1.17). Catalysed by 3-hydroxyacyl-CoA dehydrogenase / enoyl-CoA hydratase / 3-hydroxybutyryl-CoA epimerase: ACG1BZ_21515; 3-hydroxyacyl-CoA dehydrogenase / enoyl-CoA hydratase / 3-hydroxybutyryl-CoA epimerase / enoyl-CoA isomerase: fadB (ACG1BZ_08195).
  Crotonoyl-CoA <=> (S)-3-Hydroxybutanoyl-CoA. (S)-3-Hydroxybutanoyl-CoA <=> Crotonoyl-CoA + H2O (R03026, EC 4.2.1.17). Catalysed by 3-hydroxyacyl-CoA dehydrogenase / enoyl-CoA hydratase / 3-hydroxybutyryl-CoA epimerase: ACG1BZ_21515; 3-hydroxyacyl-CoA dehydrogenase / enoyl-CoA hydratase / 3-hydroxybutyryl-CoA epimerase / enoyl-CoA isomerase: fadB.
  (S)-3-Hydroxybutanoyl-CoA <=> Acetoacetyl-CoA. (S)-3-Hydroxybutanoyl-CoA + NAD+ <=> Acetoacetyl-CoA + NADH + H+ (R01975, EC 1.1.1.35). Catalysed by 3-hydroxyacyl-CoA dehydrogenase / enoyl-CoA hydratase / 3-hydroxybutyryl-CoA epimerase: ACG1BZ_21515; 3-hydroxyacyl-CoA dehydrogenase / enoyl-CoA hydratase / 3-hydroxybutyryl-CoA epimerase / enoyl-CoA isomerase: fadB; 3-hydroxyacyl-CoA dehydrogenase: ACG1BZ_13340.
  Acetoacetyl-CoA <=> Acetyl-CoA. 2 Acetyl-CoA <=> CoA + Acetoacetyl-CoA (R00238, EC 2.3.1.9). Catalysed by acetyl-CoA C-acetyltransferase: ACG1BZ_18035, ACG1BZ_21510.
  Pyruvate => Phosphoenolpyruvate. ATP + Pyruvate + H2O <=> AMP + Phosphoenolpyruvate + Orthophosphate (R00199, EC 2.7.9.2). Catalysed by pyruvate, water dikinase: ppsA (ACG1BZ_13465).
  Succinate <=> Succinyl-CoA. ATP + Succinate + CoA <=> ADP + Orthophosphate + Succinyl-CoA (R00405, EC 6.2.1.5). Catalysed by succinyl-CoA synthetase alpha subunit: sucD (ACG1BZ_17755); succinyl-CoA synthetase beta subunit: sucC (ACG1BZ_17760).
  D-Erythrose 4-phosphate + Glycerone phosphate => Sedoheptulose 1,7-bisphosphate. Sedoheptulose 1,7-bisphosphate <=> Glycerone phosphate + D-Erythrose 4-phosphate (R01829, EC 4.1.2.13). Catalysed by fructose-bisphosphate aldolase, class I: ACG1BZ_17175; fructose-bisphosphate aldolase, class II: fba.
  Hydrogen peroxide => Oxygen. 2 Hydrogen peroxide <=> Oxygen + 2 H2O (R00009, EC 1.11.1.6). Catalysed by catalase: ACG1BZ_00145, ACG1BZ_01740.
  D-Glycerate => 3-Phospho-D-glycerate. ATP + D-Glycerate <=> ADP + 3-Phospho-D-glycerate (R01514, EC 2.7.1.31). Catalysed by D-glycerate 3-kinase: ACG1BZ_03225.
  (S)-Malate <=> Pyruvate. (S)-Malate + NAD+ <=> Pyruvate + CO2 + NADH + H+ (R00214, EC 1.1.1.38). Catalysed by malate dehydrogenase (oxaloacetate-decarboxylating): ACG1BZ_14355.
  Acetate => Acetyl-CoA. ATP + Acetate + CoA <=> AMP + Diphosphate + Acetyl-CoA (R00235, EC 6.2.1.1). Catalysed by acetyl-CoA synthetase: acs (ACG1BZ_01720).
  10-Formyltetrahydrofolate => 5,10-Methenyltetrahydrofolate. 5,10-Methenyltetrahydrofolate + H2O <=> 10-Formyltetrahydrofolate + H+ (R01655, EC 3.5.4.9). Catalysed by methylenetetrahydrofolate dehydrogenase (NADP+) / methenyltetrahydrofolate cyclohydrolase: folD (ACG1BZ_15000).
  5,10-Methenyltetrahydrofolate => 5,10-Methylenetetrahydrofolate. 5,10-Methylenetetrahydrofolate + NADP+ <=> 5,10-Methenyltetrahydrofolate + NADPH (R01220, EC 1.5.1.5). Catalysed by methylenetetrahydrofolate dehydrogenase (NADP+) / methenyltetrahydrofolate cyclohydrolase: folD.
  5,10-Methylenetetrahydrofolate => 5-Methyltetrahydrofolate. 5-Methyltetrahydrofolate + NAD+ <=> 5,10-Methylenetetrahydrofolate + NADH + H+ (R07168, EC 1.5.1.54). Catalysed by methylenetetrahydrofolate reductase (NADH): metF (ACG1BZ_22590).
  Propanoyl-CoA => Propenoyl-CoA. Electron-transferring flavoprotein + Propanoyl-CoA <=> Reduced electron-transferring flavoprotein + Propenoyl-CoA (R04432, EC 1.3.8.1). Catalysed by butyryl-CoA dehydrogenase: ACG1BZ_09470.
  3-Oxopropanoate => Acetyl-CoA. 3-Oxopropanoate + CoA + NAD+ <=> Acetyl-CoA + CO2 + NADH + H+ (R00705, EC 1.2.1.18, 1.2.1.27). Catalysed by malonate-semialdehyde dehydrogenase (acetylating) / methylmalonate-semialdehyde dehydrogenase: ACG1BZ_07390, ACG1BZ_21015.
  3-Oxopropanoate => Acetyl-CoA. 3-Oxopropanoate + CoA + NADP+ <=> Acetyl-CoA + CO2 + NADPH + H+ (R00706, EC 1.2.1.18). Catalysed by malonate-semialdehyde dehydrogenase (acetylating) / methylmalonate-semialdehyde dehydrogenase: ACG1BZ_07390, ACG1BZ_21015.
  Oxaloacetate => Phosphoenolpyruvate. ATP + Oxaloacetate <=> ADP + Phosphoenolpyruvate + CO2 (R00341, EC 4.1.1.49). Catalysed by phosphoenolpyruvate carboxykinase (ATP): ACG1BZ_22055.
  (S)-Malate <=> Pyruvate + CO2. (S)-Malate + NADP+ <=> Pyruvate + CO2 + NADPH + H+ (R00216, EC 1.1.1.40). Catalysed by malate dehydrogenase (oxaloacetate-decarboxylating)(NADP+): ACG1BZ_22725.
  D-Ribose 5-phosphate <=> 5-Phospho-alpha-D-ribose 1-diphosphate. ATP + D-Ribose 5-phosphate <=> AMP + 5-Phospho-alpha-D-ribose 1-diphosphate (R01049, EC 2.7.6.1). Catalysed by ribose-phosphate pyrophosphokinase: ACG1BZ_00315, ACG1BZ_18330.
  Pyruvate => Acetyl-CoA. Pyruvate + CoA + NAD+ <=> Acetyl-CoA + CO2 + NADH + H+ (R00209, EC 1.2.1.104). Catalysed by pyruvate dehydrogenase E1 component: aceE (ACG1BZ_03755); dihydrolipoyl dehydrogenase: lpdA; pyruvate dehydrogenase E2 component (dihydrolipoyllysine-residue acetyltransferase): aceF (ACG1BZ_03760).
  Crotonoyl-CoA => Butanoyl-CoA. Butanoyl-CoA + NAD+ <=> Crotonoyl-CoA + NADH + H+ (R01171, EC 1.3.1.44). Catalysed by enoyl-[acyl-carrier protein] reductase / trans-2-enoyl-CoA reductase (NAD+): fabV (ACG1BZ_03880).
  Butanoyl-CoA => Crotonoyl-CoA. Butanoyl-CoA + FAD <=> FADH2 + Crotonoyl-CoA (R01175, EC 1.3.8.1). Catalysed by butyryl-CoA dehydrogenase: ACG1BZ_09470.
  2-Oxoglutarate => Succinyl-CoA. 2-Oxoglutarate + CoA + NAD+ <=> Succinyl-CoA + CO2 + NADH + H+ (R08549, EC 1.2.1.105). Catalysed by 2-oxoglutarate dehydrogenase E1 component: ACG1BZ_17775; dihydrolipoyl dehydrogenase: lpdA; 2-oxoglutarate dehydrogenase E2 component (dihydrolipoamide succinyltransferase): odhB (ACG1BZ_17770).
  alpha-D-Glucose 6-phosphate <=> beta-D-Fructose 6-phosphate (R02740, EC 5.3.1.9). Catalysed by glucose-6-phosphate isomerase: pgi.
  L-Serine => Ammonia + Pyruvate. L-Serine <=> Pyruvate + Ammonia (R00220, EC 4.3.1.17, 4.3.1.19). Catalysed by L-serine dehydratase: ACG1BZ_13945; threonine dehydratase: ilvA (ACG1BZ_21475).
  Formaldehyde => Formate. S-Formylglutathione + H2O <=> Formate + Glutathione (R00527, EC 3.1.2.12). Catalysed by S-formylglutathione hydrolase: fghA (ACG1BZ_12500), fghA (ACG1BZ_19945).
  Formaldehyde => Formate. S-(Hydroxymethyl)glutathione + NAD+ <=> S-Formylglutathione + NADH + H+ (R06983, EC 1.1.1.284). Catalysed by S-(hydroxymethyl)glutathione dehydrogenase / alcohol dehydrogenase: ACG1BZ_12495, ACG1BZ_19950.
  D-Glucono-1,5-lactone => D-Gluconic acid. D-Glucono-1,5-lactone + H2O <=> D-Gluconic acid (R01519, EC 3.1.1.17). Catalysed by gluconolactonase: ACG1BZ_09195, ACG1BZ_12545, ACG1BZ_12580.

[Modules complete in this genome]
  Serine biosynthesis, glycerate-3P => serine (M00020)
  Cysteine biosynthesis, serine => cysteine (M00021)
  Citrate cycle, first carbon oxidation, oxaloacetate => 2-oxoglutarate (M00010)
  Citrate cycle, second carbon oxidation, 2-oxoglutarate => oxaloacetate (M00011)
  Glyoxylate cycle (M00012)
  Glycolysis, core module involving three-carbon compounds (M00002)
  Pentose phosphate pathway (Pentose phosphate cycle) (M00004)
  PRPP biosynthesis, ribose-5P => PRPP (M00005)
  Pentose phosphate pathway, oxidative phase, glucose-6P => ribulose-5P (M00006)
  Glycolysis (Embden-Meyerhof pathway), glucose => pyruvate (M00001)
  Pentose phosphate pathway, non-oxidative phase, fructose-6P => ribose-5P (M00007)
  Entner-Doudoroff pathway, glucose-6P => glyceraldehyde-3P + pyruvate (M00008)
  Glycine cleavage system (M00621)
  Phosphate acetyltransferase-acetate kinase pathway, acetyl-CoA => acetate (M00579)
  CAM (Crassulacean acid metabolism), dark (M00168)
  Pyruvate oxidation, pyruvate => acetyl-CoA (M00307)
  Methylcitrate cycle (M00982)
